Naphthalene degradation - Nostoc sp. UHCC 0302
KEGG pathway nosz00626
Organism: Nostoc sp. UHCC 0302 (Prokaryotes > Bacteria > Cyanobacteriota > Nostoc)
The steps and any description are KEGG's general ones. This genome's genes are matched to them by orthology.
Only part of this genome's gene assignments is listed here.
Class: Metabolism > Xenobiotics biodegradation and metabolism

[Reactions]
1-Hydroxymethylnaphthalene => 1-Naphthaldehyde. 1-Hydroxymethylnaphthalene + NAD+ <=> 1-Naphthaldehyde + NADH + H+ (R06917, EC 1.1.1.1). Catalysed by alcohol dehydrogenase, propanol-preferring: WKK05_09700.
(2-Naphthyl)methanol => 2-Naphthaldehyde. (2-Naphthyl)methanol + NAD+ <=> 2-Naphthaldehyde + NADH + H+ (R06927, EC 1.1.1.1). Catalysed by alcohol dehydrogenase, propanol-preferring: WKK05_09700.
